One subsystem of AGORA2 Lachnospiraceae bacterium 3 1 46FAA, a genome-scale metabolic model of Lachnospiraceae bacterium 3 1 46FAA, version 2.01: 7 reactions and 4 genes.
Reactions are grouped by the subsystem they have in other AGORA2 strains.

1. Erythrose 4-phosphate dehydrogenase, EC 1.2.1.72
   D-Erythrose 4-phosphate + H2O + NAD+ ⇌ 4-Phospho-D-erythronate + 2 H+ + NADH  (cytoplasm)
   Genes: HMPREF1025_RS09130
   MetaNetX MNXR1822

2. Pyridoxine biosynthesis glutamine amidotransferase, EC 2.4.2.-
   Glyceraldehyde 3-phosphate + L-glutamine + D-ribulose 5-phosphate(2-) → L-glutamate + 3 H2O + H+ + phosphate + Pyridoxal 5-phosphate  (cytoplasm)
   MetaNetX MNXR79873

3. O-Phospho-4-hydroxy-L-threonine:2-oxoglutarate aminotransferase, EC 2.6.1.52
   L-glutamate + 2-Oxo-3-hydroxy-4-phosphobutanoate ⇌ 2-Oxoglutarate + O-Phospho-4-hydroxy-L-threonine  (cytoplasm)
   Genes: HMPREF1025_RS09380
   MetaNetX MNXR32039

4. 4-Hydroxy-L-threonine synthase, EC 4.2.3.1
   H2O + O-Phospho-4-hydroxy-L-threonine → 4-Hydroxy-L-threonine + phosphate  (cytoplasm)
   Genes: HMPREF1025_RS13740
   MetaNetX MNXR239

5. Pyridoxamine Kinase, EC 2.7.1.35
   ATP + Pyridoxamine → ADP + H+ + Pyridoxamine 5-phosphate  (cytoplasm)
   Genes: HMPREF1025_RS11815
   Rhea 25107; KEGG R02493; MetaNetX MNXR103357

6. Pyridoxal Kinase, EC 2.7.1.35
   ATP + Pyridoxal → ADP + H+ + Pyridoxal 5-phosphate  (cytoplasm)
   Genes: HMPREF1025_RS11815
   Rhea 10227; KEGG R00174; MetaNetX MNXR103361

7. Pyridoxine Kinase, EC 2.7.1.35
   ATP + Pyridoxine → ADP + H+ + Pyridoxine 5-phosphate  (cytoplasm)
   Genes: HMPREF1025_RS11815
   Rhea 25111; KEGG R01909; MetaNetX MNXR103362

Genes: HMPREF1025_RS13740, HMPREF1025_RS09130, HMPREF1025_RS09380, HMPREF1025_RS11815

Subsystem: Vitamin B6 metabolism